One subsystem of 2702.181 (emmamglass/Gardnerella_Pangenome), a genome-scale metabolic model of Gardnerella vaginalis: 3 reactions and 3 genes.
The model file names no subsystems; reactions are grouped by the subsystem or pathway that their identifiers have in BiGG, VMH, KEGG or MetaCyc, so a group may be only a fragment of its pathway.
Gene identifiers with a prefix, such as cthm:CFE_0172, appear to be sequence matches in KEGG and can belong to other species.

1. carbon-monoxide,water:ferredoxin oxidoreductase, EC 1.2.7.4
   CO2 + 3 H+ + Reducedferredoxin <-> CO + H2O + Oxidizedferredoxin  (cytosol)
   Genes: cthm:CFE_0172

2. Fructose-Bisphosphate Aldolase, Putative, EC 4.1.2.13
   Glycerone-phosphate + Glyceraldehyde3-phosphate <-> D-fructose-1,6-bisphosphate  (cytosol)
   Genes: gva:HMPREF0424_0114

3. 5,10-methylenetetrahydromethanopterin:glycine hydroxymethyltransferase, EC 2.1.2.-, 2.1.2.1
   H4MPT + L-Serine <-> 5,10-Methylenetetrahydromethanopterin + H2O + Glycine  (cytosol)
   Genes: emt:CPZ25_004365

Subsystem: Methane metabolism